Pathway: Degradation of aromatic compounds - Microbacterium pratiae 2P06AB
KEGG pathway mpra01220
Organism: Microbacterium pratiae 2P06AB
Genes are placed on KEGG's reference pathway by orthology. The organism may not use every step.
Only part of this genome's gene assignments is listed here.
Class: Pathway map

Microorganisms are known to be capable of degrading diverse chemical substances including man-made chemicals in the environment that are mostly aromatic compounds. This diagram illustrates combination patterns of reaction modules for biodegradation of aromatic compounds, consisting of three main types of ring dihydroxylation modules, followed by meta- or ortho-cleavage modules, together with an optional preprocessing module for converting methyl group to carboxyl group on the aromatic ring.

## Reactions
  Acetaldehyde => Acetyl-CoA. Acetaldehyde + CoA + NAD+ <=> Acetyl-CoA + NADH + H+ (R00228, EC 1.2.1.10). Catalysed by acetaldehyde dehydrogenase / alcohol dehydrogenase: adhE (AA0Y20_08525).
  1-Hydroxymethylnaphthalene => 1-Naphthaldehyde. 1-Hydroxymethylnaphthalene + NAD+ <=> 1-Naphthaldehyde + NADH + H+ (R06917, EC 1.1.1.1). Catalysed by acetaldehyde dehydrogenase / alcohol dehydrogenase: adhE.
  (2-Naphthyl)methanol => 2-Naphthaldehyde. (2-Naphthyl)methanol + NAD+ <=> 2-Naphthaldehyde + NADH + H+ (R06927, EC 1.1.1.1). Catalysed by acetaldehyde dehydrogenase / alcohol dehydrogenase: adhE.
